A KEGG organism pathway
Organism: Providencia heimbachae (Prokaryotes > Bacteria > Enterobacteria > Providencia)
Projected from a reference pathway through KEGG orthologs, so not all of it need apply to this organism.

## Reaction sequence 1
1. 3,4-Dihydroxyphenylacetate => 2-Hydroxy-5-carboxymethylmuconate semialdehyde. 3,4-Dihydroxyphenylacetate + Oxygen <=> 2-Hydroxy-5-carboxymethylmuconate semialdehyde (R03303, EC 1.13.11.15). Catalysed by 3,4-dihydroxyphenylacetate 2,3-dioxygenase: hpcB (NCTC12003_00824).
2. 2-Hydroxy-5-carboxymethylmuconate semialdehyde => 5-Carboxymethyl-2-hydroxymuconate. 2-Hydroxy-5-carboxymethylmuconate semialdehyde + NAD+ + H2O <=> 5-Carboxymethyl-2-hydroxymuconate + NADH + H+ (R04418, EC 1.2.1.60). Catalysed by 5-carboxymethyl-2-hydroxymuconic-semialdehyde dehydrogenase: betB_1 (NCTC12003_00825).
3. 5-Carboxymethyl-2-hydroxymuconate <=> 5-Carboxy-2-oxohept-3-enedioate (R04379, EC 5.3.3.10). Catalysed by 5-carboxymethyl-2-hydroxymuconate isomerase: hpcD (NCTC12003_00823).
4. 5-Carboxy-2-oxohept-3-enedioate => 2-Hydroxyhepta-2,4-dienedioate. 5-Carboxy-2-oxohept-3-enedioate <=> 2-Hydroxyhepta-2,4-dienedioate + CO2 (R04380, EC 4.1.1.68). Catalysed by 5-oxopent-3-ene-1,2,5-tricarboxylate decarboxylase / 2-hydroxyhepta-2,4-diene-1,7-dioate isomerase: hpcE_1 (NCTC12003_00826), hpcE_2 (NCTC12003_00827).
5. 2-Hydroxyhepta-2,4-dienedioate => 2-Oxohept-3-enedioate. 2-Oxohept-3-enedioate <=> 2-Hydroxyhepta-2,4-dienedioate (R04134, EC 5.3.3.-). Catalysed by 5-oxopent-3-ene-1,2,5-tricarboxylate decarboxylase / 2-hydroxyhepta-2,4-diene-1,7-dioate isomerase: hpcE_1, hpcE_2.

## Further reactions
  Acetaldehyde => Acetyl-CoA. Acetaldehyde + CoA + NAD+ <=> Acetyl-CoA + NADH + H+ (R00228, EC 1.2.1.10). Catalysed by acetaldehyde dehydrogenase / alcohol dehydrogenase: adhE_1 (NCTC12003_01898).
  2-Carboxy-2,5-dihydro-5-oxofuran-2-acetate => 2-Oxo-2,3-dihydrofuran-5-acetate. 2-Carboxy-2,5-dihydro-5-oxofuran-2-acetate <=> 2-Oxo-2,3-dihydrofuran-5-acetate + CO2 (R03470, EC 4.1.1.44). Catalysed by 4-carboxymuconolactone decarboxylase: NCTC12003_03532.
  Phenol => 4-Hydroxybenzoate. 4-Hydroxybenzoate <=> Phenol + CO2 (R01238, EC 4.1.1.61). Catalysed by flavin prenyltransferase: pad1 (NCTC12003_01539).
  6-Hydroxyhexanoic acid => Adipate semialdehyde. 6-Hydroxyhexanoic acid + NADP+ <=> Adipate semialdehyde + NADPH + H+ (R05231, EC 1.1.1.2). Catalysed by alcohol dehydrogenase (NADP+): dkgA (NCTC12003_03169).
  4-Hydroxyphenylacetate => 3,4-Dihydroxyphenylacetate. 4-Hydroxyphenylacetate + Oxygen + NADH + H+ <=> 3,4-Dihydroxyphenylacetate + NAD+ + H2O (R02698, EC 1.14.14.9). Catalysed by 4-hydroxyphenylacetate 3-monooxygenase: hpaB (NCTC12003_00816); flavin reductase (NADH): hpaC (NCTC12003_00815).
  1-Hydroxymethylnaphthalene => 1-Naphthaldehyde. 1-Hydroxymethylnaphthalene + NAD+ <=> 1-Naphthaldehyde + NADH + H+ (R06917, EC 1.1.1.1). Catalysed by S-(hydroxymethyl)glutathione dehydrogenase / alcohol dehydrogenase: frmA (NCTC12003_01333); acetaldehyde dehydrogenase / alcohol dehydrogenase: adhE_1.
  (2-Naphthyl)methanol => 2-Naphthaldehyde. (2-Naphthyl)methanol + NAD+ <=> 2-Naphthaldehyde + NADH + H+ (R06927, EC 1.1.1.1). Catalysed by S-(hydroxymethyl)glutathione dehydrogenase / alcohol dehydrogenase: frmA; acetaldehyde dehydrogenase / alcohol dehydrogenase: adhE_1.

Name of this pathway: Degradation of aromatic compounds - Providencia heimbachae
KEGG pathway phei01220
Class: Pathway map

Microorganisms are known to be capable of degrading diverse chemical substances including man-made chemicals in the environment that are mostly aromatic compounds. This diagram illustrates combination patterns of reaction modules for biodegradation of aromatic compounds, consisting of three main types of ring dihydroxylation modules, followed by meta- or ortho-cleavage modules, together with an optional preprocessing module for converting methyl group to carboxyl group on the aromatic ring.

## Modules complete in this genome
  Homoprotocatechuate degradation, homoprotocatechuate => 2-oxohept-3-enedioate (M00533)
